filtered-Reactions.tbl (DriesClose/Validation-PaRMMoSaHN): 5-aminoimidazole ribonucleotide biosynthesis I
Organism: an organism or community that the file does not name
3 reactions and 3 genes.

- H2O + L-Glutamine + PRPP → H+ + L-Glutamate + PPi + 5-Phosphoribosylamine in the cytosol. 5-phosphoribosylamine:diphosphate phospho-alpha-D-ribosyltransferase (glutamate-amidating) (EC 2.4.2.14), encoded by BPNJPA_05920. KEGG R01072; MetaNetX MNXR100287.
- ATP + Glycine + 5-Phosphoribosylamine → H+ + ADP + Phosphate + GAR in the cytosol. 5-Phospho-D-ribosylamine:glycine ligase (ADP-forming) (EC 6.3.4.13, 6.3.1.3), encoded by BPNJPA_00430. KEGG R04144; MetaNetX MNXR103139.
- ATP + 5'-Phosphoribosylformylglycinamidine → H+ + ADP + Phosphate + AIR in the cytosol. 2-(Formamido)-N1-(5-phosphoribosyl)acetamidine cyclo-ligase (ADP-forming) (EC 6.3.3.1), encoded by BPNJPA_00440. MetaNetX MNXR108734.